1234380.3 (emmamglass/PATHGENN): Glycolysis / Gluconeogenesis
Organism: Cutibacterium acnes C1
29 reactions and 59 genes.
The model file names no subsystems; reactions are grouped by the subsystem or pathway that their identifiers have in BiGG, VMH, KEGG or MetaCyc, so a group may be only a fragment of its pathway.
Identifiers like pac:PPA0679 are KEGG genes, often of other species, which seem to stand in for this genome's matching genes.

reaction | equation | compartment | EC | gene rule | PMID
Protein-N(pai)-phosphohistidine:sugar N(pai)-phosphotransferase | Protein N-pros-phosphohistidine + ALPHA-D-GLUCOSE <=> Protein histidine + 6-O-phosphonato-alpha-D-glucopyranose | cytosol | 2.7.1.69 | pac:PPA0679 or pak:HMPREF0675_3339 or pak:HMPREF0675_3340 | -
Protein-N(pai)-phosphohistidine:sugar N(pai)-phosphotransferase | Salicin + Protein N-pros-phosphohistidine <=> Salicin-6P + Protein histidine | cytosol | 2.7.1.69 | pac:PPA0679 or pak:HMPREF0675_3339 | -
Salicin 6-phosphate glucohydrolase | Salicin-6P + H2O <=> Saligenin + beta-D-Glucose 6-phosphate | cytosol | 3.2.1.86 | pak:HMPREF0675_3061 or pav:TIA2EST22_05690 | -
Glucose-6-Phosphate Isomerase | D-glucose-6-phosphate <=> beta-D-Glucose 6-phosphate | cytosol | 5.1.3.15, 5.3.1.9 | pak:HMPREF0675_5192 or pak:HMPREF0675_5117 or ace:Acel_0467 | -
Glucose-6-Phosphate Isomerase | beta-D-Glucose 6-phosphate <=> D-fructose-6-phosphate | cytosol | 5.3.1.9 | pak:HMPREF0675_5192 or ace:Acel_0467 | -
Arbutin 6-phosphate glucohydrolase | Arbutin-6P + H2O <=> Quinol + beta-D-Glucose 6-phosphate | cytosol | 3.2.1.86 | pak:HMPREF0675_3061 or pav:TIA2EST22_05690 | -
Glucokinase | ATP + beta-D-Glucose <=> ADP + H+ + beta-D-Glucose 6-phosphate | cytosol | 2.7.1.1, 2.7.1.2 | thep:DYI95_002285 or lim:L103DPR2_00083 or pak:HMPREF0675_3791 or saca:FFV09_06115 | -
Protein-N(pai)-phosphohistidine:sugar N(pai)-phosphotransferase | Ursin + Protein N-pros-phosphohistidine <=> Arbutin-6P + Protein histidine | cytosol | 2.7.1.69 | pac:PPA0679 or pak:HMPREF0675_3339 | -
RXN-6182 | 6-O-phosphonato-alpha-D-glucopyranose <=> 6-O-phosphonato-beta-D-fructofuranose | cytosol | 5.3.1.9 | pak:HMPREF0675_5192 or ace:Acel_0467 | -
6-phosphofructokinase | 6-O-phosphonato-beta-D-fructofuranose + ATP <=> 1,6-di-O-phosphonato-beta-D-fructofuranose + ADP + H+ | cytosol | 2.7.1.11 | pak:HMPREF0675_5342 or pacc:PAC1_00775 or pcn:TIB1ST10_00465 | -
1,6-Diphosphofructose aldolase | 1,6-di-O-phosphonato-beta-D-fructofuranose <=> Glycerone-phosphate + Glyceraldehyde3-phosphate | cytosol | 4.1.2.13 | pacc:PAC1_10325 or pacc:PAC1_10265 | -
Triosephosphate Isomerase | Glyceraldehyde3-phosphate <=> Glycerone-phosphate | cytosol | 5.3.1.1 | pak:HMPREF0675_3883 or salr:FQU85_08820 | -
3-phosphoglyceraldehyde dehydrogenase | NAD + Phosphate + Glyceraldehyde3-phosphate <=> 1,3-Bisphospho-D-glycerate + NADH + H+ | cytosol | 1.2.1.12, 1.2.1.59 | pak:HMPREF0675_3881 | -
3-PGK | ATP + 3-Phosphoglycerate <=> ADP + 1,3-Bisphospho-D-glycerate | cytosol | 2.7.2.3 | pacc:PAC1_04375 | -
ATP:alpha-D-glucose 6-phosphotransferase | ATP + ALPHA-D-GLUCOSE <=> ADP + H+ + 6-O-phosphonato-alpha-D-glucopyranose | cytosol | 2.7.1.1, 2.7.1.2 | thep:DYI95_002285 or lim:L103DPR2_00083 or pak:HMPREF0675_3791 or saca:FFV09_06115 | -
(S)-Lactate:NAD+ oxidoreductase | L-Lactate + NAD <=> NADH + Pyruvate + H+ | cytosol | 1.1.1.27 | pac:PPA0012 or pacc:PAC1_04695 or pac:PPA1952 | -
pyruvate synthase | CoA + Pyruvate + 2 Oxidizedferredoxin <=> CO2 + Acetyl-CoA + H+ + 2 Reducedferredoxin | cytosol | 1.2.7.-, 1.2.7.1 | pacc:PAC1_09725 or pacc:PAC1_00860 or pav:TIA2EST22_09315 | -
DIHYDLIPACETRANS-RXN | Acetyl-CoA + Dihydrolipoamide <=> CoA + S-Acetyldihydrolipoamide | cytosol | 2.3.1.12 | pak:HMPREF0675_5143 | -
2-(alpha-Hydroxyethyl)thiamine diphosphate:lipoamide | Lipoamide + 2-Hydroxyethyl-ThPP <=> TPP + S-Acetyldihydrolipoamide | cytosol | 1.2.4.1 | pak:HMPREF0675_5144 or pak:HMPREF0675_5145 or pacc:PAC1_05210 | -
pyruvate dehydrogenase E1 component alpha subunit | Pyruvate + TPP + H+ => 2-Hydroxyethyl-ThPP + CO2 | cytosol | 1.2.4.1, 2.2.1.6, 4.1.1.1 | pak:HMPREF0675_5144 or pak:HMPREF0675_5145 or pacc:PAC1_05210 or pav:TIA2EST22_06855 or prl:BCB70_03490 | -
ATP:pyruvate 2-O-phosphotransferase | ADP + Phosphoenolpyruvate + H+ <=> ATP + Pyruvate | cytosol | 2.7.1.40 | paz:TIA2EST2_03810 | -
ALCOHOL-DEHYDROG-RXN | Ethanol + NAD <=> NADH + H+ + Acetaldehyde | cytosol | 1.1.1.1, 1.1.1.71 | msg:MSMEI_6651 or reh:H16_B1699 or wei:EQG49_11970 or lbi:LEPBI_I3293 or pac:PPA0539 or bul:BW21_1944 | -
Aldehyde Dehydrogenase, Putative (Aldh) | H2O + NAD + Acetaldehyde <=> NADH + Acetate + 2 H+ | cytosol | 1.2.1.3, 1.2.1.5 | sld:T261_0279 | -
Acetyl-Coa Synthetase | ATP + CoA + Acetate => Acetyl-CoA + PPi + AMP + H+ | cytosol | 6.2.1.1 | pra:PALO_06515 or paw:PAZ_c09470 or msv:Mesil_1587 or acij:JS278_01937 | -
2-Phospho-D-glycerate 2,3-phosphomutase | 3-Phosphoglycerate <=> 2-Phospho-D-glycerate | cytosol | 5.4.2.1, 5.4.2.11, 5.4.2.12 | pac:PPA0364 or pav:TIA2EST22_04075 or noz:DMB37_07705 or paw:PAZ_c04290 or eic:NT01EI_0625 | -
14-3-2-protein | 2-Phospho-D-glycerate <=> H2O + Phosphoenolpyruvate | cytosol | 4.2.1.11 | pac:PPA0545 or arx:ARZXY2_4352 | -
Enzyme N6-(Dihydrolipoyl)Lysine:Nad+ Oxidoreductase; Dihydrolipoyl Dehydrogenase | NAD + Dihydrolipoamide-E <=> Enzyme N6-(lipoyl)lysine + NADH + H+ | cytosol | 1.8.1.4 | pax:TIA2EST36_06080 or dru:Desru_3401 or mac:MA_1652 | -
Phosphoglucomutase | Glucose-1-phosphate <=> D-glucose-6-phosphate | cytosol | 5.4.2.2, 5.4.2.5 | salx:SALLE_v1c03860 or pac:PPA1105 or glo:Glov_1605 | -
Aldose 1-epimerase | D-Glucose <=> beta-D-Glucose | cytosol | 5.1.3.3 | pacc:PAC1_05330 | -